1403336.3 (emmamglass/Bacterial_Pathogens_GENRE_Database): genome-scale metabolic model of Porphyromonas gingivalis AJW4
File 1403336.3.sbml in the GitHub repository emmamglass/Bacterial_Pathogens_GENRE_Database.

The model has 951 reactions, 1036 metabolites and 677 genes. Metabolites by compartment: cytosol 992, extracellular 44.
The model file names no subsystems; reactions are grouped by the subsystem or pathway that their identifiers have in BiGG, VMH, KEGG or MetaCyc, so a group may be only a fragment of its pathway.

Subsystems (reactions, genes):
- Reactions with no subsystem: 121, 115
- Purine metabolism: 68, 72
- Pyrimidine metabolism: 66, 61
- Exchange and demand reactions: 45, 0
- Porphyrin and chlorophyll metabolism: 41, 39
- Transport: 40, 0
- Fatty acid biosynthesis: 33, 9
- Aminoacyl-tRNA biosynthesis: 21, 27
- Folate biosynthesis: 19, 16
- Glycolysis / Gluconeogenesis: 18, 23
- Glycine, serine and threonine metabolism: 18, 22
- Ubiquinone and other terpenoid-quinone biosynthesis: 17, 12
- Cysteine and methionine metabolism: 17, 17
- Nicotinate and nicotinamide metabolism: 16, 18
- Arginine and proline metabolism: 16, 14
- Amino sugar and nucleotide sugar metabolism: 15, 18
- Valine, leucine and isoleucine degradation: 15, 10
- One carbon pool by folate: 15, 11
- Lipopolysaccharide biosynthesis: 14, 15
- Glycerophospholipid metabolism: 13, 10
- Alanine, aspartate and glutamate metabolism: 12, 16
- Galactose metabolism: 12, 7
- Terpenoid backbone biosynthesis: 11, 10
- Vitamin B6 metabolism: 11, 7
- Riboflavin metabolism: 10, 8
- Pantothenate and CoA biosynthesis: 10, 9
- Pentose phosphate pathway: 10, 13
- Phenylalanine, tyrosine and tryptophan biosynthesis: 10, 13
- Drug metabolism - other enzymes: 9, 10
- Lysine biosynthesis: 9, 11
- Fructose and mannose metabolism: 9, 12
- Thiamine metabolism: 9, 10
- Lysine degradation: 8, 7
- Selenocompound metabolism: 8, 22
- Biotin metabolism: 7, 7
- Peptidoglycan biosynthesis: 7, 13
- Phenylalanine metabolism: 6, 10
- Butanoate metabolism: 6, 10
- Streptomycin biosynthesis: 6, 9
- Fatty Acid Degradation: 6, 5
- Methane metabolism: 6, 6
- Aminobenzoate degradation: 5, 5
- Propanoate metabolism: 5, 6
- Pyruvate metabolism: 5, 9
- Nitrogen metabolism: 5, 10
- Glyoxylate and dicarboxylate metabolism: 5, 10
- Primary bile acid biosynthesis: 5, 1
- Starch and sucrose metabolism: 5, 9
- Chlorocyclohexane and chlorobenzene degradation: 5, 1
- Histidine metabolism: 4, 5
- Citrate cycle (TCA cycle): 4, 7
- Glycerolipid metabolism: 4, 6
- Toluene degradation: 4, 2
- beta-Alanine metabolism: 3, 3
- Tyrosine metabolism: 3, 2
- Inositol phosphate metabolism: 3, 2
- fatty acid beta-oxidation II (peroxisome): 3, 4
- D-Glutamine and D-glutamate metabolism: 3, 3
- Sphingolipid metabolism: 3, 5
- Monoterpenoid biosynthesis: 3, 1
- Carbon fixation in photosynthetic organisms: 2, 2
- Butirosin and neomycin biosynthesis: 2, 2
- Penicillin and cephalosporin biosynthesis: 2, 3
- N-Glycan biosynthesis: 2, 4
- Lipoic acid metabolism: 2, 1
- Sulfur metabolism: 2, 2
- Benzoate degradation: 2, 2
- D-Alanine metabolism: 2, 2
- Tryptophan metabolism: 2, 2
- Glutathione metabolism: 2, 4
- Taurine and hypotaurine metabolism: 2, 2
- Fluorobenzoate degradation: 2, 1
- pyoverdine I biosynthesis: 2, 0
- Kdo transfer to lipid IVA III (Chlamydia): 1, 1
- Biosynthesis of ansamycins: 1, 1
- acetyl-CoA fermentation to butanoate II: 1, 1
- Polyketide sugar unit biosynthesis: 1, 1
- Phenylpropanoid biosynthesis: 1, 1
- lactose degradation II: 1, 3
- Chloroalkane and chloroalkene degradation: 1, 2
- Zeatin biosynthesis: 1, 2
- cyanate degradation: 1, 2
- pyruvate fermentation to acetate and lactate I: 1, 1
- superpathway of cytosolic glycolysis (plants), pyruvate dehydrogenase and TCA cycle: 1, 1
- Limonene and pinene degradation: 1, 1
- Ether lipid metabolism: 1, 1
- dTDP-3-acetamido-alpha-D-fucose biosynthesis: 1, 1
- enterobacterial common antigen biosynthesis: 1, 4
- S-methyl-5'-thioadenosine degradation III: 1, 1
- Biosynthesis of unsaturated fatty acids: 1, 2
- Styrene degradation: 1, 1
- molybdenum cofactor biosynthesis: 1, 2
- superpathway of seleno-compound metabolism: 1, 1
- Ascorbate and aldarate metabolism: 1, 1
- Caprolactam degradation: 1, 1
- Glycosphingolipid biosynthesis - ganglio series: 1, 1
- superpathway of (Kdo)2-lipid A biosynthesis: 1, 1
- L-proline biosynthesis II (from arginine): 1, 0
- L-phenylalanine degradation III: 1, 0
- L-tyrosine degradation III: 1, 0
- 6'-dechloromelleolide F biosynthesis: 1, 0
- glycolate degradation II: 1, 0
- Steroid biosynthesis: 1, 0
- L-methionine degradation II: 1, 0
- polyacyltrehalose biosynthesis: 1, 0
- superpathway of chorismate metabolism: 1, 0
- fatty acids biosynthesis (yeast): 1, 0
- hydrogen production I: 1, 0
- nitrogen fixation II (flavodoxin): 1, 0
- 1,3-propanediol biosynthesis (engineered): 1, 0
- nitrite-dependent anaerobic methane oxidation: 1, 0

Biomass reaction Biomass Reaction: 0.4 Protein biosynthesis + 0.15 RNA transcription + 0.05 DNA replication + 0.05 Lipid + 0.2 Cofactor Pool + 20 H2O + 20 ATP => Biomass + 20 ADP + 20 Phosphate